# Valine, leucine and isoleucine degradation - Saccharolobus sp. E5-1-F
KEGG pathway sule00280
Organism: Saccharolobus sp. E5-1-F (Prokaryotes > Archaea > Thermoproteota > Saccharolobus)
Projected from a reference pathway through KEGG orthologs, so not all of it need apply to this organism.
Class: Metabolism > Amino acid metabolism

[Propanoyl-CoA metabolism, propanoyl-CoA => succinyl-CoA (module M00741, complete in this genome)]
1. Propanoyl-CoA => (S)-Methylmalonyl-CoA. ATP + Propanoyl-CoA + HCO3- <=> ADP + Orthophosphate + (S)-Methylmalonyl-CoA (R01859, EC 6.4.1.3). Catalysed by acetyl-CoA/propionyl-CoA carboxylase: GFS03_02820; acetyl-CoA/propionyl-CoA carboxylase: GFS03_02810; biotin carboxyl carrier protein: GFS03_02815.
2. (S)-Methylmalonyl-CoA <=> (R)-Methylmalonyl-CoA. (R)-Methylmalonyl-CoA <=> (S)-Methylmalonyl-CoA (R02765, EC 5.1.99.1). Catalysed by methylmalonyl-CoA/ethylmalonyl-CoA epimerase: mce (GFS03_02625).
3. (R)-Methylmalonyl-CoA <=> Succinyl-CoA (R00833, EC 5.4.99.2). Catalysed by methylmalonyl-CoA mutase, N-terminal domain: GFS03_02620; methylmalonyl-CoA mutase, C-terminal domain: GFS03_01925.

[Further reactions]
  Enzyme N6-(dihydrolipoyl)lysine => Enzyme N6-(lipoyl)lysine. Enzyme N6-(dihydrolipoyl)lysine + NAD+ <=> Enzyme N6-(lipoyl)lysine + NADH + H+ (R07618, EC 1.8.1.4). Catalysed by dihydrolipoyl dehydrogenase: GFS03_01235, GFS03_06345.
  3-Methylbutanoyl-CoA => 3-Methylcrotonyl-CoA. 3-Methylbutanoyl-CoA + FAD <=> 3-Methylcrotonyl-CoA + FADH2 (R04095, EC 1.3.8.7). Catalysed by acyl-CoA dehydrogenase: GFS03_12005.
  4-Methyl-2-oxopentanoate => 3-Methylbutanoyl-CoA. 4-Methyl-2-oxopentanoate + CoA + 2 Oxidized ferredoxin <=> 3-Methylbutanoyl-CoA + CO2 + 2 Reduced ferredoxin + H+ (R08566, EC 1.2.7.7). Catalysed by 2-oxoisovalerate ferredoxin oxidoreductase alpha subunit: GFS03_03425.
  (S)-2-Methylbutanoyl-CoA => 2-Methylbut-2-enoyl-CoA. (S)-2-Methylbutanoyl-CoA + Acceptor <=> 2-Methylbut-2-enoyl-CoA + Reduced acceptor (R03172, EC 1.3.8.7). Catalysed by acyl-CoA dehydrogenase: GFS03_12005.
  2-Methylbut-2-enoyl-CoA => (2S,3S)-3-Hydroxy-2-methylbutanoyl-CoA. (2S,3S)-3-Hydroxy-2-methylbutanoyl-CoA <=> 2-Methylbut-2-enoyl-CoA + H2O (R04204, EC 4.2.1.17). Catalysed by enoyl-CoA hydratase: GFS03_00940.
  2-Methylacetoacetyl-CoA => Propanoyl-CoA + Acetyl-CoA. Propanoyl-CoA + Acetyl-CoA <=> CoA + 2-Methylacetoacetyl-CoA (R00927, EC 2.3.1.16). Catalysed by acetyl-CoA acyltransferase: GFS03_03000.
  Acetyl-CoA <=> Acetoacetyl-CoA. 2 Acetyl-CoA <=> CoA + Acetoacetyl-CoA (R00238, EC 2.3.1.16, 2.3.1.9). Catalysed by acetyl-CoA C-acetyltransferase: GFS03_09000, GFS03_13080, GFS03_00595, GFS03_00935, GFS03_02415, GFS03_05945, GFS03_05950; acetyl-CoA acyltransferase: GFS03_03000.
  Acetyl-CoA + Acetoacetyl-CoA => (S)-3-Hydroxy-3-methylglutaryl-CoA. (S)-3-Hydroxy-3-methylglutaryl-CoA + CoA <=> Acetyl-CoA + H2O + Acetoacetyl-CoA (R01978, EC 2.3.3.10). Catalysed by hydroxymethylglutaryl-CoA synthase: GFS03_09005.
  2-Methylpropanoyl-CoA => 2-Methylprop-2-enoyl-CoA. 2-Methylpropanoyl-CoA + Acceptor <=> 2-Methylprop-2-enoyl-CoA + Reduced acceptor (R02661, EC 1.3.8.7). Catalysed by acyl-CoA dehydrogenase: GFS03_12005.
  2-Methylprop-2-enoyl-CoA => (S)-3-Hydroxyisobutyryl-CoA. 2-Methylprop-2-enoyl-CoA + H2O <=> (S)-3-Hydroxyisobutyryl-CoA (R04224, EC 4.2.1.17). Catalysed by enoyl-CoA hydratase: GFS03_00940.
  (S)-3-Hydroxyisobutyrate <=> (S)-Methylmalonate semialdehyde. (S)-3-Hydroxyisobutyrate + NAD+ <=> (S)-Methylmalonate semialdehyde + NADH + H+ (R05066, EC 1.1.1.31). Catalysed by 3-hydroxyisobutyrate dehydrogenase: GFS03_05095, GFS03_07030.
  3-Methylcrotonyl-CoA <=> 3-Hydroxyisovaleryl-CoA. 3-Hydroxyisovaleryl-CoA <=> 3-Methylcrotonyl-CoA + H2O (R04137, EC 4.2.1.17). Catalysed by enoyl-CoA hydratase: GFS03_00940.
  3-Methyl-2-oxobutanoic acid => 2-Methylpropanoyl-CoA. 3-Methyl-2-oxobutanoic acid + CoA + 2 Oxidized ferredoxin <=> 2-Methylpropanoyl-CoA + CO2 + 2 Reduced ferredoxin + H+ (R07160, EC 1.2.7.7). Catalysed by 2-oxoisovalerate ferredoxin oxidoreductase alpha subunit: GFS03_03425.
  2-Methyl-3-oxopropanoate => Propanoyl-CoA. 2-Methyl-3-oxopropanoate + CoA + NAD+ <=> Propanoyl-CoA + CO2 + NADH + H+ (R00922, EC 1.2.1.27). Catalysed by malonate-semialdehyde dehydrogenase (acetylating) / methylmalonate-semialdehyde dehydrogenase: mmsA (GFS03_03480).
  (S)-3-Methyl-2-oxopentanoic acid => (S)-2-Methylbutanoyl-CoA. (S)-3-Methyl-2-oxopentanoic acid + CoA + 2 Oxidized ferredoxin <=> (S)-2-Methylbutanoyl-CoA + CO2 + 2 Reduced ferredoxin + H+ (R08567, EC 1.2.7.7). Catalysed by 2-oxoisovalerate ferredoxin oxidoreductase alpha subunit: GFS03_03425.

[Modules complete in this genome]
  Propanoyl-CoA metabolism, propanoyl-CoA => succinyl-CoA (M00741)
